One subsystem of Model Exported from COBRA Toolbox (emilpaulitz/PCM), a genome-scale metabolic model of an organism or community that the file does not name: 3 reactions and 5 genes.

- beta-D-glucose 6-phosphate <-> Glucose 1-phosphate in the chloroplast. Phosphoglucomutase (EC 5.4.2.2), encoded by lcl_NC_050096.1_prot_NP_001105405.1_7186 or lcl_NC_050098.1_prot_XP_008675355.1_5382 or lcl_NC_050100.1_prot_NP_001105703.1_913 or lcl_NC_050101.1_prot_XP_020395615.1_1768 or lcl_NC_050101.1_prot_XP_035816183.1_1742. KEGG R08639.
- 2 H+, proton + Glucose 1-phosphate <-> D-Glucose 6-phosphate in the chloroplast. alpha-D-glucose 1,6-phosphomutase (EC 5.4.2.2), encoded by lcl_NC_050098.1_prot_XP_008675355.1_5382.
- H2O, water + D-Glucono-1,5-lactone -> D-Gluconic acid in the chloroplast. D-glucono-1,5-lactone lactonohydrolase (EC 3.1.1.17), no gene assigned. Evidence and GPR from Uniprot or BRENDA

Subsystem: MetaCyc:glucose and glucose-1-phosphate degradation